GCF_027695885.1 (pascalaldo/bigg_models_data): Transport (part 1 of 2)
Organism: an organism or community that the file does not name
124 reactions and 177 genes.
The model file names no subsystems; reactions are grouped by the subsystem or pathway that their identifiers have in BiGG, VMH, KEGG or MetaCyc, so a group may be only a fragment of its pathway.

reaction | equation | compartment | EC | gene rule | PMID
2HXMPt6: 2  hydroxymethyl phenol transport inout via proton symport | 2 Hydroxymethyl phenol [extracellular space] + H+ [extracellular space] <=> 2 Hydroxymethyl phenol [cytosol] + H+ [cytosol] | several | - | - | -
2PGLYCt6: 2 Phosphoglycolate transport inout via proton symport | 2-Phosphoglycolate [extracellular space] + H+ [extracellular space] <=> 2-Phosphoglycolate [cytosol] + H+ [cytosol] | several | - | - | -
ACGApts: N-Acetyl-D-glucosamine transport via PEP:Pyr PTS | N-Acetyl-D-glucosamine [extracellular space] + Phosphoenolpyruvate [cytosol] => N-Acetyl-D-glucosamine 6-phosphate [cytosol] + Pyruvate [cytosol] | several | - | CLOINNGCF_027695885_09645 or (CLOINNGCF_027695885_00915 and CLOINNGCF_027695885_13800) or (CLOINNGCF_027695885_00915 and CLOINNGCF_027695885_13800 and CLOINNGCF_027695885_16670) | -
GALpts: Galactose transport via PTS | D-Galactose [extracellular space] + Phosphoenolpyruvate [cytosol] <=> D-Galactose 6-phosphate [cytosol] + Pyruvate [cytosol] | several | - | CLOINNGCF_027695885_00915 and CLOINNGCF_027695885_09175 and CLOINNGCF_027695885_13800 | -
LACpts: Lactose transport via PEP:Pyr PTS | Lactose [extracellular space] + Phosphoenolpyruvate [cytosol] <=> Lactose-6-phosphate [cytosol] + Pyruvate [cytosol] | several | - | CLOINNGCF_027695885_09175 | -
ALAGLNtr: Dipeptide transport via ABC system ala-gln | Ala-Gln [extracellular space] + ATP [cytosol] + H2O [cytosol] => ADP [cytosol] + Ala-Gln [cytosol] + H+ [cytosol] + Phosphate [cytosol] | several | - | - | -
ALAGLYtr: Dipeptide transport via ABC system ala-gly | L-alanylglycine [extracellular space] + ATP [cytosol] + H2O [cytosol] => ADP [cytosol] + L-alanylglycine [cytosol] + H+ [cytosol] + Phosphate [cytosol] | several | - | - | -
ALAHIStr: Dipeptide transport via ABC system ala-his | Ala-His [extracellular space] + ATP [cytosol] + H2O [cytosol] => ADP [cytosol] + Ala-His [cytosol] + H+ [cytosol] + Phosphate [cytosol] | several | - | - | -
ALALEUt: Dipeptide transport via ABC system ala-leu | Ala-Leu [extracellular space] + ATP [cytosol] + H2O [cytosol] => ADP [cytosol] + Ala-Leu [cytosol] + H+ [cytosol] + Phosphate [cytosol] | several | - | - | -
ALATHRtr: Dipeptide transport via ABC system ala-thr | Ala-L-Thr-L [extracellular space] + ATP [cytosol] + H2O [cytosol] => ADP [cytosol] + Ala-L-Thr-L [cytosol] + H+ [cytosol] + Phosphate [cytosol] | several | - | - | -
ALAabc: L-alanine transport via ABC system | L-Alanine [extracellular space] + ATP [cytosol] + H2O [cytosol] => ADP [cytosol] + L-Alanine [cytosol] + H+ [cytosol] + Phosphate [cytosol] | several | - | CLOINNGCF_027695885_05065 or CLOINNGCF_027695885_07480 or CLOINNGCF_027695885_07485 or (CLOINNGCF_027695885_14600 and CLOINNGCF_027695885_14605 and CLOINNGCF_027695885_14610 and CLOINNGCF_027695885_14615 and CLOINNGCF_027695885_14620) | -
ARBTpts: Arbutin transport via PEPPyr PTS | Arbutin [extracellular space] + Phosphoenolpyruvate [cytosol] => Arbutin 6-phosphate [cytosol] + Pyruvate [cytosol] | several | - | CLOINNGCF_027695885_13405 or (CLOINNGCF_027695885_00915 and CLOINNGCF_027695885_13800) or (CLOINNGCF_027695885_00915 and CLOINNGCF_027695885_09645 and CLOINNGCF_027695885_13800) | -
ARBabc: L-arabinose transport via ABC system | L-Arabinose [extracellular space] + ATP [cytosol] + H2O [cytosol] => ADP [cytosol] + L-Arabinose [cytosol] + H+ [cytosol] + Phosphate [cytosol] | several | 3.6.3.17 | CLOINNGCF_027695885_08365 and CLOINNGCF_027695885_08370 | -
ARBt2r: L-arabinose transport via proton symport | L-Arabinose [extracellular space] + H+ [extracellular space] => L-Arabinose [cytosol] + H+ [cytosol] | several | - | CLOINNGCF_027695885_08665 | -
ASCBpts: L-ascorbate transport via PEP:Pyr PTS | L-Ascorbate [extracellular space] + Phosphoenolpyruvate [cytosol] => L-ascorbate-6-phosphate [cytosol] + Pyruvate [cytosol] | several | - | CLOINNGCF_027695885_00915 and CLOINNGCF_027695885_03775 and CLOINNGCF_027695885_03780 and CLOINNGCF_027695885_13800 | -
ASPabc: L-aspartate transport via ABC system | L-Aspartate [extracellular space] + ATP [cytosol] + H2O [cytosol] => ADP [cytosol] + L-Aspartate [cytosol] + H+ [cytosol] + Phosphate [cytosol] | several | 3.6.3.21 | CLOINNGCF_027695885_05065 or CLOINNGCF_027695885_07480 or CLOINNGCF_027695885_07485 or (CLOINNGCF_027695885_05070 and CLOINNGCF_027695885_11760) | -
BTNt: Biotin ABC transporter | ATP [cytosol] + Biotin [extracellular space] + H2O [cytosol] => ADP [cytosol] + Biotin [cytosol] + H+ [cytosol] + Phosphate [cytosol] | several | - | CLOINNGCF_027695885_08980 and CLOINNGCF_027695885_08985 and CLOINNGCF_027695885_08990 | -
CA2abc1: Calcium efflux  via ABC system | ATP [cytosol] + Calcium [cytosol] + H2O [cytosol] => ADP [cytosol] + Calcium [extracellular space] + H+ [cytosol] + Phosphate [cytosol] | several | 3.6.3.8 | CLOINNGCF_027695885_22115 | -
CD2abc1: Cadmium transport out via ABC system | ATP [cytosol] + Cadmium [cytosol] + H2O [cytosol] => ADP [cytosol] + Cadmium [extracellular space] + H+ [cytosol] + Phosphate [cytosol] | several | 3.6.3.3, 3.6.3.46 | CLOINNGCF_027695885_10325 | -
CHOLSabc_1: Choline sulfate transport in via ABC system | ATP [cytosol] + Choline sulfate [extracellular space] + H2O [cytosol] => ADP [cytosol] + Choline sulfate [cytosol] + H+ [cytosol] + Phosphate [cytosol] | several | - | CLOINNGCF_027695885_02430 or CLOINNGCF_027695885_17485 | -
CYSabc: L-cysteine transport via ABC system | ATP [cytosol] + L-Cysteine [extracellular space] + H2O [cytosol] => ADP [cytosol] + L-Cysteine [cytosol] + H+ [cytosol] + Phosphate [cytosol] | several | 3.6.3.21 | CLOINNGCF_027695885_02550 or CLOINNGCF_027695885_05065 or CLOINNGCF_027695885_07480 or CLOINNGCF_027695885_07485 | -
DALAt2r: D-alanine transport via proton symport | D-Alanine [extracellular space] + H+ [extracellular space] => D-Alanine [cytosol] + H+ [cytosol] | several | - | CLOINNGCF_027695885_07325 or CLOINNGCF_027695885_10305 | -
DIPEPabc1: Dipeptide transport via ABC system  ala asp | Ala L asp L [extracellular space] + ATP [cytosol] + H2O [cytosol] => ADP [cytosol] + Ala L asp L [cytosol] + H+ [cytosol] + Phosphate [cytosol] | several | - | CLOINNGCF_027695885_14630 and CLOINNGCF_027695885_14635 and CLOINNGCF_027695885_14640 and CLOINNGCF_027695885_14695 | -
DIPEPabc10: Dipeptide transport via ABC system  gly glu | ATP [cytosol] + Gly glu L [extracellular space] + H2O [cytosol] => ADP [cytosol] + Gly glu L [cytosol] + H+ [cytosol] + Phosphate [cytosol] | several | - | CLOINNGCF_027695885_14630 and CLOINNGCF_027695885_14635 and CLOINNGCF_027695885_14640 and CLOINNGCF_027695885_14695 | -
DIPEPabc12: Dipeptide transport via ABC system  met ala | ATP [cytosol] + H2O [cytosol] + Met L ala L C8H16N2O3S [extracellular space] => ADP [cytosol] + H+ [cytosol] + Met L ala L C8H16N2O3S [cytosol] + Phosphate [cytosol] | several | - | CLOINNGCF_027695885_14630 and CLOINNGCF_027695885_14635 and CLOINNGCF_027695885_14640 and CLOINNGCF_027695885_14695 | -
DIPEPabc13: Dipeptide transport via ABC system  gly asp | ATP [cytosol] + Gly asp L [extracellular space] + H2O [cytosol] => ADP [cytosol] + Gly asp L [cytosol] + H+ [cytosol] + Phosphate [cytosol] | several | - | CLOINNGCF_027695885_14630 and CLOINNGCF_027695885_14635 and CLOINNGCF_027695885_14640 and CLOINNGCF_027695885_14695 | -
DIPEPabc14: Dipeptide transport via ABC system  gly pro L | ATP [cytosol] + Gly pro L C7H12N2O3 [extracellular space] + H2O [cytosol] => ADP [cytosol] + Gly pro L C7H12N2O3 [cytosol] + H+ [cytosol] + Phosphate [cytosol] | several | - | CLOINNGCF_027695885_14630 and CLOINNGCF_027695885_14635 and CLOINNGCF_027695885_14640 and CLOINNGCF_027695885_14695 | -
DIPEPabc15: Dipeptide transport via ABC system  cgly | ATP [cytosol] + Cys Gly [extracellular space] + H2O [cytosol] => ADP [cytosol] + Cys Gly [cytosol] + H+ [cytosol] + Phosphate [cytosol] | several | - | CLOINNGCF_027695885_14630 and CLOINNGCF_027695885_14635 and CLOINNGCF_027695885_14640 and CLOINNGCF_027695885_14695 | -
DIPEPabc3: Dipeptide transport via ABC system  ala glu | Ala L glu L [extracellular space] + ATP [cytosol] + H2O [cytosol] => ADP [cytosol] + Ala L glu L [cytosol] + H+ [cytosol] + Phosphate [cytosol] | several | - | CLOINNGCF_027695885_14630 and CLOINNGCF_027695885_14635 and CLOINNGCF_027695885_14640 and CLOINNGCF_027695885_14695 | -
DIPEPabc8: Dipeptide transport via ABC system  gly asn | ATP [cytosol] + Gly asn L [extracellular space] + H2O [cytosol] => ADP [cytosol] + Gly asn L [cytosol] + H+ [cytosol] + Phosphate [cytosol] | several | - | CLOINNGCF_027695885_14630 and CLOINNGCF_027695885_14635 and CLOINNGCF_027695885_14640 and CLOINNGCF_027695885_14695 | -
DSERt2: D-serine transport via proton symport | H+ [extracellular space] + D-Serine [extracellular space] => H+ [cytosol] + D-Serine [cytosol] | several | - | CLOINNGCF_027695885_10305 | -
FE2abc: Iron (II) transport via ABC system | ATP [cytosol] + Fe2+ [extracellular space] + H2O [cytosol] => ADP [cytosol] + Fe2+ [cytosol] + H+ [cytosol] + Phosphate [cytosol] | several | - | CLOINNGCF_027695885_02865 or CLOINNGCF_027695885_03075 or CLOINNGCF_027695885_05255 or CLOINNGCF_027695885_10415 or CLOINNGCF_027695885_11815 or (CLOINNGCF_027695885_10415 and CLOINNGCF_027695885_10420) | -
FE3abc: Iron (III) transport via ABC system | ATP [cytosol] + Iron (Fe3+) [extracellular space] + H2O [cytosol] => ADP [cytosol] + Iron (Fe3+) [cytosol] + H+ [cytosol] + Phosphate [cytosol] | several | 3.6.3.30 | CLOINNGCF_027695885_09025 or CLOINNGCF_027695885_09530 or CLOINNGCF_027695885_18095 or CLOINNGCF_027695885_18100 or CLOINNGCF_027695885_18105 or (CLOINNGCF_027695885_18095 and CLOINNGCF_027695885_18100) or (CLOINNGCF_027695885_18095 and CLOINNGCF_027695885_18105) or (CLOINNGCF_027695885_18100 and CLOINNGCF_027695885_18105) or (CLOINNGCF_027695885_18095 and CLOINNGCF_027695885_18100 and CLOINNGCF_027695885_18105) | -
FEDCabc: Iron  III  dicitrate transport via ABC system | ATP [cytosol] + 2 Citrate [extracellular space] + Iron (Fe3+) [extracellular space] + H2O [cytosol] => ADP [cytosol] + 2 Citrate [cytosol] + Iron (Fe3+) [cytosol] + H+ [cytosol] + Phosphate [cytosol] | several | - | CLOINNGCF_027695885_18095 or CLOINNGCF_027695885_18105 or (CLOINNGCF_027695885_18095 and CLOINNGCF_027695885_18105) | -
FRUpts: D-fructose transport via PEP:Pyr PTS | D-Fructose [extracellular space] + Phosphoenolpyruvate [cytosol] => D-Fructose 1-phosphate [cytosol] + Pyruvate [cytosol] | several | - | CLOINNGCF_027695885_09815 or CLOINNGCF_027695885_15055 or (CLOINNGCF_027695885_03805 and CLOINNGCF_027695885_07555) or (CLOINNGCF_027695885_08040 and CLOINNGCF_027695885_08045) or (CLOINNGCF_027695885_16515 and CLOINNGCF_027695885_16520) or (CLOINNGCF_027695885_16695 and CLOINNGCF_027695885_16945) or (CLOINNGCF_027695885_00915 and CLOINNGCF_027695885_09810 and CLOINNGCF_027695885_13800) or (CLOINNGCF_027695885_00915 and CLOINNGCF_027695885_11795 and CLOINNGCF_027695885_13800) or (CLOINNGCF_027695885_00915 and CLOINNGCF_027695885_11800 and CLOINNGCF_027695885_13800) or (CLOINNGCF_027695885_00915 and CLOINNGCF_027695885_11805 and CLOINNGCF_027695885_13800) or (CLOINNGCF_027695885_00915 and CLOINNGCF_027695885_13105 and CLOINNGCF_027695885_13800) or (CLOINNGCF_027695885_00915 and CLOINNGCF_027695885_13800 and CLOINNGCF_027695885_15055) or (CLOINNGCF_027695885_10460 and CLOINNGCF_027695885_15995 and CLOINNGCF_027695885_16000) or (CLOINNGCF_027695885_00505 and CLOINNGCF_027695885_01195 and CLOINNGCF_027695885_05570 and CLOINNGCF_027695885_14300) or (CLOINNGCF_027695885_01100 and CLOINNGCF_027695885_01280 and CLOINNGCF_027695885_11075 and CLOINNGCF_027695885_14825) or (CLOINNGCF_027695885_11700 and CLOINNGCF_027695885_11705 and CLOINNGCF_027695885_11710 and CLOINNGCF_027695885_11720) or (CLOINNGCF_027695885_00620 and CLOINNGCF_027695885_00915 and CLOINNGCF_027695885_01190 and CLOINNGCF_027695885_13800 and CLOINNGCF_027695885_21280) | -
GALTpts: Galactitol transport via PEP:Pyr PTS | Galactitol [extracellular space] + Phosphoenolpyruvate [cytosol] => Galactitol 1-phosphate [cytosol] + Pyruvate [cytosol] | several | - | (CLOINNGCF_027695885_00915 and CLOINNGCF_027695885_13800) or (CLOINNGCF_027695885_03595 and CLOINNGCF_027695885_09685 and CLOINNGCF_027695885_16410) or (CLOINNGCF_027695885_03600 and CLOINNGCF_027695885_08200 and CLOINNGCF_027695885_09680) or (CLOINNGCF_027695885_08200 and CLOINNGCF_027695885_08210 and CLOINNGCF_027695885_18600) or (CLOINNGCF_027695885_00915 and CLOINNGCF_027695885_08200 and CLOINNGCF_027695885_09685 and CLOINNGCF_027695885_13800 and CLOINNGCF_027695885_16410) | -
GAMpts: D-glucosamine transport via PEP:Pyr PTS | D-Glucosamine [extracellular space] + Phosphoenolpyruvate [cytosol] => D-Glucosamine 6-phosphate [cytosol] + Pyruvate [cytosol] | several | - | CLOINNGCF_027695885_06490 or CLOINNGCF_027695885_09645 or (CLOINNGCF_027695885_00915 and CLOINNGCF_027695885_13800) or (CLOINNGCF_027695885_00915 and CLOINNGCF_027695885_13405 and CLOINNGCF_027695885_13800) | -
GLCabc: D-glucose transport via ABC system | ATP [cytosol] + D-Glucose [extracellular space] + H2O [cytosol] => ADP [cytosol] + D-Glucose [cytosol] + H+ [cytosol] + Phosphate [cytosol] | several | 3.6.3.17 | CLOINNGCF_027695885_17080 or (CLOINNGCF_027695885_08135 and CLOINNGCF_027695885_08365 and CLOINNGCF_027695885_08370) | -
GLCpts: D-glucose transport via PEP:Pyr PTS | D-Glucose [extracellular space] + Phosphoenolpyruvate [cytosol] => D-Glucose 6-phosphate [cytosol] + Pyruvate [cytosol] | several | - | CLOINNGCF_027695885_02605 or CLOINNGCF_027695885_05520 or CLOINNGCF_027695885_06490 or CLOINNGCF_027695885_17465 or (CLOINNGCF_027695885_00375 and CLOINNGCF_027695885_18865) or (CLOINNGCF_027695885_00915 and CLOINNGCF_027695885_11795 and CLOINNGCF_027695885_13800) or (CLOINNGCF_027695885_00915 and CLOINNGCF_027695885_11800 and CLOINNGCF_027695885_13800) or (CLOINNGCF_027695885_00915 and CLOINNGCF_027695885_11805 and CLOINNGCF_027695885_13800) or (CLOINNGCF_027695885_00915 and CLOINNGCF_027695885_13800 and CLOINNGCF_027695885_16670) or (CLOINNGCF_027695885_00915 and CLOINNGCF_027695885_11785 and CLOINNGCF_027695885_13800 and CLOINNGCF_027695885_16670) | -
GLNabc: L-glutamine transport via ABC system | ATP [cytosol] + L-Glutamine [extracellular space] + H2O [cytosol] => ADP [cytosol] + L-Glutamine [cytosol] + H+ [cytosol] + Phosphate [cytosol] | several | 3.6.3.21 | CLOINNGCF_027695885_02550 or CLOINNGCF_027695885_05065 or CLOINNGCF_027695885_07480 or CLOINNGCF_027695885_07485 | -
GLUabc: L-glutamate transport via ABC system | ATP [cytosol] + L-Glutamate [extracellular space] + H2O [cytosol] => ADP [cytosol] + L-Glutamate [cytosol] + H+ [cytosol] + Phosphate [cytosol] | several | 3.6.3.21 | CLOINNGCF_027695885_05065 or CLOINNGCF_027695885_07480 or CLOINNGCF_027695885_07485 or (CLOINNGCF_027695885_05070 and CLOINNGCF_027695885_11760) | -
GLUt4: Na+/glutamate symport | L-Glutamate [extracellular space] + Sodium [extracellular space] => L-Glutamate [cytosol] + Sodium [cytosol] | several | - | CLOINNGCF_027695885_09000 | -
GLYBabc: Glycine betaine transport via ABC system | ATP [cytosol] + Glycine betaine [extracellular space] + H2O [cytosol] => ADP [cytosol] + Glycine betaine [cytosol] + H+ [cytosol] + Phosphate [cytosol] | several | - | CLOINNGCF_027695885_02430 or CLOINNGCF_027695885_17485 or CLOINNGCF_027695885_18705 or (CLOINNGCF_027695885_11185 and CLOINNGCF_027695885_11190 and CLOINNGCF_027695885_17485) | -
GLYC3Pabc: Sn-Glycerol 3-phosphate transport via ABC system | ATP [cytosol] + Glycerol 3-phosphate [extracellular space] + H2O [cytosol] => ADP [cytosol] + Glycerol 3-phosphate [cytosol] + H+ [cytosol] + Phosphate [cytosol] | several | 3.6.3.20 | CLOINNGCF_027695885_08135 | -
GLYCYSabc: Gly-Cys ABC transporters | ATP [cytosol] + Gly-Cys [extracellular space] + H2O [cytosol] => ADP [cytosol] + Gly-Cys [cytosol] + Phosphate [cytosol] | several | - | - | -
GLYGLNtr: Dipeptide transport via ABC system gly-gln | ATP [cytosol] + Gly-Gln [extracellular space] + H2O [cytosol] => ADP [cytosol] + Gly-Gln [cytosol] + H+ [cytosol] + Phosphate [cytosol] | several | - | - | -
GLYGLYGLNtr: Tripeptide transport | ATP [cytosol] + Glycine-glycine-glutamine tripeptide [extracellular space] + H2O [cytosol] => ADP [cytosol] + Glycine-glycine-glutamine tripeptide [cytosol] + H+ [cytosol] + Phosphate [cytosol] | several | - | - | -
GLYLEUtr: Gly-Leu ABC transporters | ATP [cytosol] + Gly-Leu [extracellular space] + H2O [cytosol] => ADP [cytosol] + Gly-Leu [cytosol] + Phosphate [cytosol] | several | - | - | -
GLYMETtr: Dipeptide transport via ABC system gly-met | ATP [cytosol] + Gly-Met [extracellular space] + H2O [cytosol] => ADP [cytosol] + Gly-Met [cytosol] + H+ [cytosol] + Phosphate [cytosol] | several | - | - | -
GLYPHEtr: Gly-Phe ABC transporters | ATP [cytosol] + Gly-Phe [extracellular space] + H2O [cytosol] => ADP [cytosol] + Gly-Phe [cytosol] + Phosphate [cytosol] | several | - | - | -
GLYTYRabc: Gly-Try ABC transporters | ATP [cytosol] + Gly-Tyr [extracellular space] + H2O [cytosol] => ADP [cytosol] + Gly-Tyr [cytosol] + Phosphate [cytosol] | several | - | - | -
GTHRDt2_1: Glutathione transport | ATP [cytosol] + Reduced glutathione [extracellular space] + H2O [cytosol] => ADP [cytosol] + Reduced glutathione [cytosol] + H+ [cytosol] + Phosphate [cytosol] | several | - | CLOINNGCF_027695885_02550 or CLOINNGCF_027695885_09530 or CLOINNGCF_027695885_11760 or (CLOINNGCF_027695885_09530 and CLOINNGCF_027695885_13825) | -
H2St1: H2s transport (diffusion) | Hydrogen sulfide [cytosol] <=> Hydrogen sulfide [extracellular space] | several | - | none (spontaneous) | -
HISabc: L-histidine transport via ABC system | ATP [cytosol] + H2O [cytosol] + L-Histidine [extracellular space] => ADP [cytosol] + H+ [cytosol] + L-Histidine [cytosol] + Phosphate [cytosol] | several | 3.6.3.21 | CLOINNGCF_027695885_05065 or CLOINNGCF_027695885_07480 or CLOINNGCF_027695885_07485 | -
HQNt6: Hydroquinone transport inout via proton symport | H+ [extracellular space] + Hydroquinone [extracellular space] <=> H+ [cytosol] + Hydroquinone [cytosol] | several | - | - | -
ILEabc: L-isoleucine transport via ABC system | ATP [cytosol] + H2O [cytosol] + L-Isoleucine [extracellular space] => ADP [cytosol] + H+ [cytosol] + L-Isoleucine [cytosol] + Phosphate [cytosol] | several | - | CLOINNGCF_027695885_05065 or CLOINNGCF_027695885_07480 or CLOINNGCF_027695885_07485 or (CLOINNGCF_027695885_14600 and CLOINNGCF_027695885_14605 and CLOINNGCF_027695885_14610 and CLOINNGCF_027695885_14615 and CLOINNGCF_027695885_14620) | -
ILEt2r: L isoleucine reversible transport via proton symport | H+ [extracellular space] + L-Isoleucine [extracellular space] => H+ [cytosol] + L-Isoleucine [cytosol] | several | - | CLOINNGCF_027695885_08700 or CLOINNGCF_027695885_13650 or (CLOINNGCF_027695885_13650 and CLOINNGCF_027695885_13655) | -
INSTabc: Inositol transport in via ABC transport | ATP [cytosol] + H2O [cytosol] + Myo-Inositol [extracellular space] => ADP [cytosol] + H+ [cytosol] + Myo-Inositol [cytosol] + Phosphate [cytosol] | several | - | CLOINNGCF_027695885_17080 | -
Kabc: Potassium ABC transporter | ATP [cytosol] + H2O [cytosol] + Potassium [extracellular space] => ADP [cytosol] + H+ [cytosol] + Potassium [cytosol] + Phosphate [cytosol] | several | 3.6.3.10, 3.6.3.12 | CLOINNGCF_027695885_12835 or (CLOINNGCF_027695885_12825 and CLOINNGCF_027695885_12830) | -
Kt1: Potassium transport via uniport (facilitated diffusion) | Potassium [extracellular space] <=> Potassium [cytosol] | several | - | CLOINNGCF_027695885_12800 or CLOINNGCF_027695885_20250 or (CLOINNGCF_027695885_12805 and CLOINNGCF_027695885_12810) | -